Pathway: Oxidative phosphorylation - Dehalococcoides mccartyi VS
KEGG pathway dev00190
Organism: Dehalococcoides mccartyi VS (Prokaryotes > Bacteria > Chloroflexota > Dehalococcoides)
The steps and any description are KEGG's general ones. This genome's genes are matched to them by orthology.
Class: Metabolism > Energy metabolism

Reactions:
  Ubiquinone + NADH + H+ => Ubiquinol + NAD+. Ubiquinone + NADH + H+ + 4 H+ <=> Ubiquinol + NAD+ + 4 H+ (R11945, EC 7.1.1.2). Catalysed by NADH-quinone oxidoreductase subunit A: nuoA (DhcVS_794); NADH-quinone oxidoreductase subunit B: nuoB (DhcVS_795); NADH-quinone oxidoreductase subunit C: nuoC (DhcVS_796).

Modules complete in this genome:
  F-type ATPase, prokaryotes and chloroplasts (M00157)
